One subsystem of SRR9205993.asm1 (Gibbons-Lab/2021_microbiome_course_data), a genome-scale metabolic model of an organism or community that the file does not name: 110 reactions and 12 genes.
The model file names no subsystems; reactions are grouped by the subsystem or pathway that their identifiers have in BiGG, VMH, KEGG or MetaCyc, so a group may be only a fragment of its pathway.

- 2-Acyl-sn-glycero-3-phosphoglycerol (n-C16:1) + Cis-hexadec-9-enoyl-[acyl-carrier protein] (n-C16:1) → Acyl carrier protein + Phosphatidylglycerol (dihexadec-9-enoyl, n-C16:1) in the cytosol. 2 acyl acyl carrier protein glycerophospho glycerol acyltransferase  n C160, encoded by k141_27_255.
- 2-Acyl-sn-glycero-3-phosphoethanolamine (n-C16:1) + Cis-hexadec-9-enoyl-[acyl-carrier protein] (n-C16:1) → Acyl carrier protein + Phosphatidylethanolamine (dihexadec-9enoyl, n-C16:1) in the cytosol. 2 acyl acyl carrier protein glycerophospho glycerol acyltransferase  n C160, encoded by k141_27_255.
- 2-Acyl-sn-glycero-3-phosphoethanolamine (n-C14:0) + ATP + Tetradecanoate (n-C14:0) → AMP + Phosphatidylethanolamine (ditetradecanoyl, n-C14:0) + Diphosphate in the cytosol. 2-acyl-glycerophospho-ethanolamine acyltransferase (n-C14:0), encoded by k141_37_3. MetaNetX MNXR94758.
- 2-Acyl-sn-glycero-3-phosphoethanolamine (n-C16:0) + ATP + Hexadecanoate (n-C16:0) → AMP + Phosphatidylethanolamine (dihexadecanoyl, n-C16:0) + Diphosphate in the cytosol. 2-acyl-glycerophospho-ethanolamine acyltransferase (n-C16:0) (EC 2.3.1.40), encoded by k141_37_3. MetaNetX MNXR94760.
- 2-Acyl-sn-glycero-3-phosphoethanolamine (n-C18:0) + ATP + Octadecanoate (n-C18:0) → AMP + Phosphatidylethanolamine (dioctadecanoyl, n-C18:0) + Diphosphate in the cytosol. 2-acyl-glycerophospho-ethanolamine acyltransferase (n-C18:0) (EC 2.3.1.40), encoded by k141_37_3. MetaNetX MNXR94762.
- 2-Acyl-sn-glycero-3-phosphoethanolamine (n-C18:1) + ATP + Octadecenoate (n-C18:1) → AMP + Phosphatidylethanolamine (dioctadec-11-enoyl, n-C18:1) + Diphosphate in the cytosol. 2-acyl-glycerophospho-ethanolamine acyltransferase (n-C18:1), encoded by k141_37_3. MetaNetX MNXR94763.
- 2-Acyl-sn-glycero-3-phosphoglycerol (n-C14:0) + ATP + Tetradecanoate (n-C14:0) → AMP + Phosphatidylglycerol (ditetradecanoyl, n-C14:0) + Diphosphate in the cytosol. 2-acyl-glycerophospho-glycerol acyltransferase (n-C14:0), encoded by k141_37_3. MetaNetX MNXR94772.
- 2-Acyl-sn-glycero-3-phosphoglycerol (n-C16:0) + ATP + Hexadecanoate (n-C16:0) → AMP + Phosphatidylglycerol (dihexadecanoyl, n-C16:0) + Diphosphate in the cytosol. 2-acyl-glycerophospho-glycerol acyltransferase (n-C16:0), encoded by k141_37_3. MetaNetX MNXR94774.
- 2 Phosphatidylglycerol (dihexadecanoyl, n-C16:0) ⇌ Cardiolipin (tetrahexadecanoyl, n-C16:0) + Glycerol in the cytosol. Cardiolipin synthase (n-C16:0), encoded by k141_43_296. MetaNetX MNXR96784.
- 2-Acyl-sn-glycero-3-phosphoglycerol (n-C18:0) + ATP + Octadecanoate (n-C18:0) → AMP + Phosphatidylglycerol (dioctadecanoyl, n-C18:0) + Diphosphate in the cytosol. 2-acyl-glycerophospho-glycerol acyltransferase (n-C18:0), encoded by k141_37_3. MetaNetX MNXR94776.
- 2-Acyl-sn-glycero-3-phosphoglycerol (n-C18:1) + ATP + Octadecenoate (n-C18:1) → AMP + Phosphatidylglycerol (dioctadec-11-enoyl, n-C18:1) + Diphosphate in the cytosol. 2-acyl-glycerophospho-glycerol acyltransferase (n-C18:1), encoded by k141_37_3. MetaNetX MNXR94777.
- Dodecanoyl-ACP (n-C12:0ACP) + H+ + Phosphate → Acyl carrier protein + Dodecanoly-phosphate (n-C12:0) in the cytosol. Acyl-(acyl carrier protein):phosphate acyltransferase (C12:0), encoded by k141_27_319 or k141_6_5. MetaNetX MNXR95395.
- Dodecanoly-phosphate (n-C12:0) + Glycerol 3-phosphate → 1-dodecanoyl-sn-glycerol 3-phosphate + H+ + Phosphate in the cytosol. Acyl-phosphate:glycerol-3-phosphate acyltransferase (C12:0), encoded by k141_7_228. MetaNetX MNXR95869.
- 1-dodecanoyl-sn-glycerol 3-phosphate + Dodecanoyl-ACP (n-C12:0ACP) → Acyl carrier protein + 1,2-didodecanoyl-sn-glycerol 3-phosphate in the cytosol. 1-tetradecanoyl-sn-glycerol 3-phosphate O-acyltransferase (n-C12:0) (EC 2.3.1.51), encoded by k141_7_12. MetaNetX MNXR95558.
- CTP + H+ + 1,2-didodecanoyl-sn-glycerol 3-phosphate → CDP-1,2-didodecanoylglycerol + Diphosphate in the cytosol. CDP-diacylglycerol synthetase (n-C12:0) (EC 2.7.7.41), encoded by k141_7_180. MetaNetX MNXR97154.
- CDP-1,2-didodecanoylglycerol + Glycerol 3-phosphate → CMP + H+ + Phosphatidylglycerophosphate (didodecanoyl, n-C12:0) in the cytosol. Phosphatidylglycerol synthase (n-C12:0) (EC 2.7.8.5), encoded by k141_23_43. MetaNetX MNXR102589.
- CDP-1,2-didodecanoylglycerol + L-Serine → CMP + H+ + Phosphatidylserine (didodecanoyl, n-C12:0) in the cytosol. Phosphatidylserine syntase (n-C12:0) (EC 2.7.8.8), encoded by k141_25_37. MetaNetX MNXR103266.
- H+ + Phosphatidylserine (didodecanoyl, n-C12:0) → CO2 + Phosphatidylethanolamine (didodecanoyl, n-C12:0) in the cytosol. Phosphatidylserine decarboxylase (n-C12:0) (EC 4.1.1.65), encoded by k141_37_69. MetaNetX MNXR103229.
- H+ + Phosphate + Cis-tetradec-7-enoyl-[acyl-carrier protein] (n-C14:1) → Acyl carrier protein + Tetradecanoyl-phosphate (n-C14:1) in the cytosol. Acyl-(acyl carrier protein):phosphate acyltransferase (C14:1), encoded by k141_27_319 or k141_6_5. MetaNetX MNXR95397.
- Glycerol 3-phosphate + Tetradecanoyl-phosphate (n-C14:1) → 1-tetradec-7-enoyl-sn-glycerol 3-phosphate + H+ + Phosphate in the cytosol. Acyl-phosphate:glycerol-3-phosphate acyltransferase (C14:1), encoded by k141_7_228. MetaNetX MNXR95871.
- 1-tetradec-7-enoyl-sn-glycerol 3-phosphate + Cis-tetradec-7-enoyl-[acyl-carrier protein] (n-C14:1) → Acyl carrier protein + 1,2-ditetradec-7-enoyl-sn-glycerol 3-phosphate in the cytosol. 1-tetradec-7-enoyl-sn-glycerol 3-phosphate O-acyltransferase (n-C14:1) (EC 2.3.1.51), no gene assigned. MetaNetX MNXR95560.
- CTP + H+ + 1,2-ditetradec-7-enoyl-sn-glycerol 3-phosphate → CDP-1,2-ditetradec-7-enoylglycerol + Diphosphate in the cytosol. CDP-diacylglycerol synthetase (n-C14:1) (EC 2.7.7.41), no gene assigned. MetaNetX MNXR97156.
- CDP-1,2-ditetradec-7-enoylglycerol + Glycerol 3-phosphate → CMP + H+ + Phosphatidylglycerophosphate (ditetradec-7-enoyl, n-C14:1) in the cytosol. Phosphatidylglycerol synthase (n-C14:1), encoded by k141_23_43. MetaNetX MNXR102591.
- CDP-1,2-ditetradec-7-enoylglycerol + L-Serine → CMP + H+ + Phosphatidylserine (ditetradec-7-enoyl, n-C14:1) in the cytosol. Phosphatidylserine syntase (n-C14:1), encoded by k141_25_37. MetaNetX MNXR103268.
- H+ + Phosphatidylserine (ditetradec-7-enoyl, n-C14:1) → CO2 + Phosphatidylethanolamine (ditetradec-7-enoyl, n-C14:1) in the cytosol. Phosphatidylserine decarboxylase (n-C14:1), encoded by k141_37_69. MetaNetX MNXR103231.
- H+ + Cis-hexadec-9-enoyl-[acyl-carrier protein] (n-C16:1) + Phosphate → Acyl carrier protein + Hexadecanoyl-phosphate (n-C16:1) in the cytosol. Acyl-(acyl carrier protein):phosphate acyltransferase (C16:1), encoded by k141_27_319 or k141_6_5. MetaNetX MNXR95399.
- Glycerol 3-phosphate + Hexadecanoyl-phosphate (n-C16:1) → 1-hexadec-9-enoyl-sn-glycerol 3-phosphate + H+ + Phosphate in the cytosol. Acyl-phosphate:glycerol-3-phosphate acyltransferase (C16:1), encoded by k141_7_228. MetaNetX MNXR95873.
- 1-hexadec-9-enoyl-sn-glycerol 3-phosphate + Cis-hexadec-9-enoyl-[acyl-carrier protein] (n-C16:1) → Acyl carrier protein + 1,2-dihexadec-9-enoyl-sn-glycerol 3-phosphate in the cytosol. 1-hexadec-7-enoyl-sn-glycerol 3-phosphate O-acyltransferase (n-C16:1) (EC 2.3.1.51), encoded by k141_7_12. MetaNetX MNXR95564.
- CTP + H+ + 1,2-dihexadec-9-enoyl-sn-glycerol 3-phosphate → CDP-1,2-dihexadec-9-enoylglycerol + Diphosphate in the cytosol. CDP-diacylglycerol synthetase (n-C16:1) (EC 2.7.7.41), encoded by k141_7_180. MetaNetX MNXR97159.
- CDP-1,2-dihexadec-9-enoylglycerol + Glycerol 3-phosphate → CMP + H+ + Phosphatidylglycerophosphate (dihexadec-9-enoyl, n-C16:1) in the cytosol. Phosphatidylglycerol synthase (n-C16:1) (EC 2.7.8.5), encoded by k141_23_43. MetaNetX MNXR102594.
- CDP-1,2-dihexadec-9-enoylglycerol + L-Serine → CMP + H+ + Phosphatidylserine (dihexadec-9-enoyl, n-C16:1) in the cytosol. Phosphatidylserine syntase (n-C16:1) (EC 2.7.8.8), encoded by k141_25_37. MetaNetX MNXR103270.
- H+ + Phosphatidylserine (dihexadec-9-enoyl, n-C16:1) → CO2 + Phosphatidylethanolamine (dihexadec-9enoyl, n-C16:1) in the cytosol. Phosphatidylserine decarboxylase (n-C16:1) (EC 4.1.1.65), encoded by k141_37_69. MetaNetX MNXR103233.
- 1,2-Diacyl-sn-glycerol (didodecanoyl, n-C12:0) + ATP → ADP + H+ + 1,2-didodecanoyl-sn-glycerol 3-phosphate in the cytosol. Diacylglycerol kinase (n-C12:0), no gene assigned. MetaNetX MNXR97091.
- 1,2-Diacyl-sn-glycerol (ditetradecanoyl, n-C14:0) + ATP → ADP + H+ + 1,2-ditetradecanoyl-sn-glycerol 3-phosphate in the cytosol. Diacylglycerol kinase (n-C14:0), no gene assigned. MetaNetX MNXR97092.
- CTP + H+ + 1,2-ditetradecanoyl-sn-glycerol 3-phosphate → CDP-1,2-ditetradecanoylglycerol + Diphosphate in the cytosol. CDP-diacylglycerol synthetase (n-C14:0) (EC 2.7.7.41), encoded by k141_7_180. MetaNetX MNXR97155.
- CDP-1,2-ditetradecanoylglycerol + Glycerol 3-phosphate → CMP + H+ + Phosphatidylglycerophosphate (ditetradecanoyl, n-C14:0) in the cytosol. Phosphatidylglycerol synthase (n-C14:0), encoded by k141_23_43. MetaNetX MNXR102590.
- 1,2-Diacyl-sn-glycerol (ditetradec-7-enoyl, n-C14:1) + ATP → ADP + H+ + 1,2-ditetradec-7-enoyl-sn-glycerol 3-phosphate in the cytosol. Diacylglycerol kinase (n-C14:1), no gene assigned. MetaNetX MNXR97093.
- 1,2-Diacyl-sn-glycerol (dihexadecanoyl, n-C16:0) + ATP → ADP + H+ + 1,2-dihexadecanoyl-sn-glycerol 3-phosphate in the cytosol. Diacylglycerol kinase (n-C16:0) (EC 2.7.1.107), no gene assigned. MetaNetX MNXR97094.
- CTP + H+ + 1,2-dihexadecanoyl-sn-glycerol 3-phosphate → CDP-1,2-dihexadecanoylglycerol + Diphosphate in the cytosol. CDP-diacylglycerol synthetase (n-C16:0) (EC 2.7.7.41), encoded by k141_7_180. MetaNetX MNXR97157.
- CDP-1,2-dihexadecanoylglycerol + Glycerol 3-phosphate → CMP + H+ + Phosphatidylglycerophosphate (dihexadecanoyl, n-C16:0) in the cytosol. Phosphatidylglycerol synthase (n-C16:0) (EC 2.7.8.5), encoded by k141_23_43. MetaNetX MNXR102592.
- 1,2-Diacyl-sn-glycerol (dihexadec-9-enoyl, n-C16:1) + ATP → ADP + H+ + 1,2-dihexadec-9-enoyl-sn-glycerol 3-phosphate in the cytosol. Diacylglycerol kinase (n-C16:1), no gene assigned. MetaNetX MNXR97097.
- 1,2-Diacyl-sn-glycerol (dioctadecanoyl, n-C18:0) + ATP → ADP + H+ + 1,2-dioctadecanoyl-sn-glycerol 3-phosphate in the cytosol. Diacylglycerol kinase (n-C18:0), no gene assigned. MetaNetX MNXR97098.
- CTP + H+ + 1,2-dioctadecanoyl-sn-glycerol 3-phosphate → CDP-1,2-dioctadecanoylglycerol + Diphosphate in the cytosol. CDP-diacylglycerol synthetase (n-C18:0) (EC 2.7.7.41), encoded by k141_7_180. MetaNetX MNXR97160.
- CDP-1,2-dioctadecanoylglycerol + Glycerol 3-phosphate → CMP + H+ + Phosphatidylglycerophosphate (dioctadecanoyl, n-C18:0) in the cytosol. Phosphatidylglycerol synthase (n-C18:0) (EC 2.7.8.5), encoded by k141_23_43. MetaNetX MNXR102595.
- 1,2-Diacyl-sn-glycerol (dioctadec-11-enoyl, n-C18:1) + ATP → ADP + H+ + 1,2-dioctadec-11-enoyl-sn-glycerol 3-phosphate in the cytosol. Diacylglycerol kinase (n-C18:1), no gene assigned. MetaNetX MNXR97100.
- CTP + H+ + 1,2-dioctadec-11-enoyl-sn-glycerol 3-phosphate → CDP-1,2-dioctadec-11-enoylglycerol + Diphosphate in the cytosol. CDP-diacylglycerol synthetase (n-C18:1) (EC 2.7.7.41), encoded by k141_7_180. MetaNetX MNXR97161.
- CDP-1,2-dioctadec-11-enoylglycerol + Glycerol 3-phosphate → CMP + H+ + Phosphatidylglycerophosphate (dioctadec-11-enoyl, n-C18:1) in the cytosol. Phosphatidylglycerol synthase (n-C18:1) (EC 2.7.8.5), encoded by k141_23_43. MetaNetX MNXR102596.
- Dihydroxyacetone phosphate + H+ + NADH ⇌ Glycerol 3-phosphate + NAD+ in the cytosol. Glycerol 3 phosphate dehydrogenase  NAD (EC 1.1.1.8, 1.1.1.94), encoded by k141_7_227. Rhea 11092, 11093; KEGG R00842; MetaNetX MNXR99876.
- Dodecanoyl-ACP (n-C12:0ACP) + Glycerol 3-phosphate → 1-dodecanoyl-sn-glycerol 3-phosphate + Acyl carrier protein in the cytosol. Glycerol-3-phosphate acyltransferase (C12:0) (EC 2.3.1.15), encoded by k141_27_319 or k141_6_5. MetaNetX MNXR99854.
- Glycerol 3-phosphate + Cis-tetradec-7-enoyl-[acyl-carrier protein] (n-C14:1) → 1-tetradec-7-enoyl-sn-glycerol 3-phosphate + Acyl carrier protein in the cytosol. Glycerol-3-phosphate acyltransferase (C14:1) (EC 2.3.1.15), encoded by k141_6_5. MetaNetX MNXR99856.
- Glycerol 3-phosphate + Cis-hexadec-9-enoyl-[acyl-carrier protein] (n-C16:1) → 1-hexadec-9-enoyl-sn-glycerol 3-phosphate + Acyl carrier protein in the cytosol. Glycerol-3-phosphate acyltransferase (C16:1) (EC 2.3.1.15), encoded by k141_27_319 or k141_6_5 or k141_7_228. MetaNetX MNXR99859.
- 2-dodecanoyl-sn-glycerol 3-phosphate + H2O → Dodecanoate (n-C12:0) + Glycerol 3-phosphate + 2 H+ in the cytosol. Lysophospholipase L2 (2-acylglycerophosphotidate, n-C12:0) (EC 3.1.1.5), no gene assigned. MetaNetX MNXR101162.
- 2-Acyl-sn-glycero-3-phosphoethanolamine (n-C12:0) + ATP + Dodecanoate (n-C12:0) → AMP + Phosphatidylethanolamine (didodecanoyl, n-C12:0) + Diphosphate in the cytosol. 2-acyl-glycerophospho-ethanolamine acyltransferase (n-C12:0), encoded by k141_37_3. MetaNetX MNXR94757.
- 2-Acyl-sn-glycero-3-phosphoglycerol (n-C12:0) + ATP + Dodecanoate (n-C12:0) → AMP + Phosphatidylglycerol (didodecanoyl, n-C12:0) + Diphosphate in the cytosol. 2-acyl-glycerophospho-glycerol acyltransferase (n-C12:0), encoded by k141_37_3. MetaNetX MNXR94771.
- 2-tetradec-7-enoyl-sn-glycerol 3-phosphate + H2O → Glycerol 3-phosphate + 2 H+ + Tetradecenoate (n-C14:1) in the cytosol. Lysophospholipase L2 (2-acylglycerophosphotidate, n-C14:1) (EC 3.1.1.5), no gene assigned. MetaNetX MNXR101164.
- 2-Acyl-sn-glycero-3-phosphoethanolamine (n-C14:1) + ATP + Tetradecenoate (n-C14:1) → AMP + Phosphatidylethanolamine (ditetradec-7-enoyl, n-C14:1) + Diphosphate in the cytosol. 2-acyl-glycerophospho-ethanolamine acyltransferase (n-C14:1), encoded by k141_37_3. MetaNetX MNXR94759.
- 2-Acyl-sn-glycero-3-phosphoglycerol (n-C14:1) + ATP + Tetradecenoate (n-C14:1) → AMP + Phosphatidylglycerol (ditetradec-7-enoyl, n-C14:1) + Diphosphate in the cytosol. 2-acyl-glycerophospho-glycerol acyltransferase (n-C14:1), encoded by k141_37_3. MetaNetX MNXR94773.
- 2-hexadec-9-enoyl-sn-glycerol 3-phosphate + H2O → Glycerol 3-phosphate + 2 H+ + Hexadecenoate (n-C16:1) in the cytosol. Lysophospholipase L2 (2-acylglycerophosphotidate, n-C16:1), no gene assigned. MetaNetX MNXR101166.
- 2-Acyl-sn-glycero-3-phosphoethanolamine (n-C16:1) + ATP + Hexadecenoate (n-C16:1) → AMP + Phosphatidylethanolamine (dihexadec-9enoyl, n-C16:1) + Diphosphate in the cytosol. 2-acyl-glycerophospho-ethanolamine acyltransferase (n-C16:1), encoded by k141_37_3. MetaNetX MNXR94761.
- 2-Acyl-sn-glycero-3-phosphoglycerol (n-C16:1) + ATP + Hexadecenoate (n-C16:1) → AMP + Phosphatidylglycerol (dihexadec-9-enoyl, n-C16:1) + Diphosphate in the cytosol. 2-acyl-glycerophospho-glycerol acyltransferase (n-C16:1), encoded by k141_37_3. MetaNetX MNXR94775.
- 2-Acyl-sn-glycero-3-phosphoethanolamine (n-C14:1) + H2O → Sn-Glycero-3-phosphoethanolamine + H+ + Tetradecenoate (n-C14:1) in the cytosol. Lysophospholipase L2 (2-acylglycerophosphoethanolamine, n-C14:1), no gene assigned. MetaNetX MNXR101185.
- Sn-Glycero-3-phosphoethanolamine + H2O → Ethanolamine + Glycerol 3-phosphate + H+ in the cytosol. Glycerophosphodiester phosphodiesterase (Glycerophosphoethanolamine) (EC 3.1.4.2, 3.1.4.46), no gene assigned. Rhea 29319, 29320; KEGG R01470; MetaNetX MNXR100411.
- 2-Acyl-sn-glycero-3-phosphoethanolamine (n-C16:1) + H2O → Sn-Glycero-3-phosphoethanolamine + H+ + Hexadecenoate (n-C16:1) in the cytosol. Lysophospholipase L2 (2-acylglycerophosphoethanolamine, n-C16:1), no gene assigned. MetaNetX MNXR101187.
- H2O + Phosphatidylglycerophosphate (didodecanoyl, n-C12:0) → Phosphatidylglycerol (didodecanoyl, n-C12:0) + Phosphate in the periplasm. Phosphatidylglycerol phosphate phosphatase (periplasm, n-C14:0) (EC 3.1.3.27), no gene assigned. MetaNetX MNXR102560.
- 2 Phosphatidylglycerol (didodecanoyl, n-C12:0) ⇌ Cardiolipin (tetradodecanoyl, n-C12:0) + Glycerol in the periplasm. Cardiolipin synthase (periplasmic, n-C12:0), encoded by k141_43_296. MetaNetX MNXR96781.
- Cardiolipin (tetradodecanoyl, n-C12:0) + H2O → H+ + 1,2-didodecanoyl-sn-glycerol 3-phosphate + Phosphatidylglycerol (didodecanoyl, n-C12:0) in the periplasm. Cardiolipin hydrolase (periplasm, n-C12:0), no gene assigned. MetaNetX MNXR96774.
- H2O + 1,2-didodecanoyl-sn-glycerol 3-phosphate → 1,2-Diacyl-sn-glycerol (didodecanoyl, n-C12:0) + Phosphate in the periplasm. Phosphatidate phosphatase (periplasmic, n-C12:0), no gene assigned. MetaNetX MNXR102347.
- H2O + 1,2-didodecanoyl-sn-glycerol 3-phosphate → 2-dodecanoyl-sn-glycerol 3-phosphate + Dodecanoate (n-C12:0) in the periplasm. Phospholipase A1 (phosphatidate, n-C12:0) (periplasm) (EC 3.1.1.32), no gene assigned. MetaNetX MNXR102967.
- H2O + Phosphatidylglycerol (didodecanoyl, n-C12:0) → 2-Acyl-sn-glycero-3-phosphoglycerol (n-C12:0) + Dodecanoate (n-C12:0) + H+ in the periplasm. Phospholipase A1 (phosphatidylglycerol, n-C12:0) (periplasm), no gene assigned. MetaNetX MNXR102981.
- 2 Phosphatidylglycerol (ditetradecanoyl, n-C14:0) ⇌ Cardiolipin (tetratetradecanoyl, n-C14:0) + Glycerol in the periplasm. Cardiolipin synthase (periplasmic, n-C14:0), encoded by k141_43_296. MetaNetX MNXR96782.
- Cardiolipin (tetratetradecanoyl, n-C14:0) + H2O → H+ + 1,2-ditetradecanoyl-sn-glycerol 3-phosphate + Phosphatidylglycerol (ditetradecanoyl, n-C14:0) in the periplasm. Cardiolipin hydrolase (periplasm, n-C14:0), no gene assigned. MetaNetX MNXR96775.
- H2O + 1,2-ditetradecanoyl-sn-glycerol 3-phosphate → 1,2-Diacyl-sn-glycerol (ditetradecanoyl, n-C14:0) + Phosphate in the periplasm. Phosphatidate phosphatase (periplasmic, n-C14:0), no gene assigned. MetaNetX MNXR102348.
- H2O + Phosphatidylglycerol (ditetradecanoyl, n-C14:0) → 2-Acyl-sn-glycero-3-phosphoglycerol (n-C14:0) + H+ + Tetradecanoate (n-C14:0) in the periplasm. Phospholipase A1 (phosphatidylglycerol, n-C14:0) (periplasm), no gene assigned. MetaNetX MNXR102982.
- 2 Phosphatidylglycerol (ditetradec-7-enoyl, n-C14:1) ⇌ Cardiolipin (tetratetradec-7-enoyl, n-C14:1) + Glycerol in the periplasm. Cardiolipin synthase (periplasmic, n-C14:1), encoded by k141_43_296. MetaNetX MNXR96783.
- Cardiolipin (tetratetradec-7-enoyl, n-C14:1) + H2O → H+ + 1,2-ditetradec-7-enoyl-sn-glycerol 3-phosphate + Phosphatidylglycerol (ditetradec-7-enoyl, n-C14:1) in the periplasm. Cardiolipin hydrolase (periplasm, n-C14:1), no gene assigned. MetaNetX MNXR96776.
- H2O + 1,2-ditetradec-7-enoyl-sn-glycerol 3-phosphate → 1,2-Diacyl-sn-glycerol (ditetradec-7-enoyl, n-C14:1) + Phosphate in the periplasm. Phosphatidate phosphatase (periplasmic, n-C14:1), no gene assigned. MetaNetX MNXR102349.
- H2O + 1,2-ditetradec-7-enoyl-sn-glycerol 3-phosphate → 2-tetradec-7-enoyl-sn-glycerol 3-phosphate + Tetradecenoate (n-C14:1) in the periplasm. Phospholipase A1 (phosphatidate, n-C14:1) (periplasm) (EC 3.1.1.32), no gene assigned. MetaNetX MNXR102969.
- H2O + Phosphatidylglycerol (ditetradec-7-enoyl, n-C14:1) → 2-Acyl-sn-glycero-3-phosphoglycerol (n-C14:1) + H+ + Tetradecenoate (n-C14:1) in the periplasm. Phospholipase A1 (phosphatidylglycerol, n-C14:1) (periplasm), no gene assigned. MetaNetX MNXR102983.
- 2 Phosphatidylglycerol (dihexadecanoyl, n-C16:0) ⇌ Cardiolipin (tetrahexadecanoyl, n-C16:0) + Glycerol in the periplasm. Cardiolipin synthase (periplasmic, n-C16:0), encoded by k141_43_296. MetaNetX MNXR96784.
- Cardiolipin (tetrahexadecanoyl, n-C16:0) + H2O → H+ + 1,2-dihexadecanoyl-sn-glycerol 3-phosphate + Phosphatidylglycerol (dihexadecanoyl, n-C16:0) in the periplasm. Cardiolipin hydrolase (periplasm, n-C16:0), no gene assigned. MetaNetX MNXR96777.
- H2O + 1,2-dihexadecanoyl-sn-glycerol 3-phosphate → 1,2-Diacyl-sn-glycerol (dihexadecanoyl, n-C16:0) + Phosphate in the periplasm. Phosphatidate phosphatase (periplasmic, n-C16:0) (EC 3.1.3.4), no gene assigned. MetaNetX MNXR102350.
- H2O + Phosphatidylglycerol (dihexadecanoyl, n-C16:0) → 2-Acyl-sn-glycero-3-phosphoglycerol (n-C16:0) + H+ + Hexadecanoate (n-C16:0) in the periplasm. Phospholipase A1 (phosphatidylglycerol, n-C16:0) (periplasm), no gene assigned. MetaNetX MNXR102984.
- 2 Phosphatidylglycerol (dihexadec-9-enoyl, n-C16:1) ⇌ Cardiolipin (tetrahexadec-9-enoyl, n-C16:1) + Glycerol in the periplasm. Cardiolipin synthase (periplasmic, n-C16:1), encoded by k141_43_296. MetaNetX MNXR96786.
- Cardiolipin (tetrahexadec-9-enoyl, n-C16:1) + H2O → H+ + 1,2-dihexadec-9-enoyl-sn-glycerol 3-phosphate + Phosphatidylglycerol (dihexadec-9-enoyl, n-C16:1) in the periplasm. Cardiolipin hydrolase (periplasm, n-C16:1), no gene assigned. MetaNetX MNXR96778.
- H2O + 1,2-dihexadec-9-enoyl-sn-glycerol 3-phosphate → 1,2-Diacyl-sn-glycerol (dihexadec-9-enoyl, n-C16:1) + Phosphate in the periplasm. Phosphatidate phosphatase (periplasmic, n-C16:1), no gene assigned. MetaNetX MNXR102353.
- H2O + 1,2-dihexadec-9-enoyl-sn-glycerol 3-phosphate → 2-hexadec-9-enoyl-sn-glycerol 3-phosphate + Hexadecenoate (n-C16:1) in the periplasm. Phospholipase A1 (phosphatidate, n-C16:1) (periplasm), no gene assigned. MetaNetX MNXR102971.
- H2O + Phosphatidylglycerol (dihexadec-9-enoyl, n-C16:1) → 2-Acyl-sn-glycero-3-phosphoglycerol (n-C16:1) + H+ + Hexadecenoate (n-C16:1) in the periplasm. Phospholipase A1 (phosphatidylglycerol, n-C16:1) (periplasm), no gene assigned. MetaNetX MNXR102985.
- 2 Phosphatidylglycerol (dioctadecanoyl, n-C18:0) ⇌ Cardiolipin (tetraoctadecanoyl, n-C18:0) + Glycerol in the periplasm. Cardiolipin synthase (periplasmic, n-C18:0), encoded by k141_43_296. MetaNetX MNXR96787.
- Cardiolipin (tetraoctadecanoyl, n-C18:0) + H2O → H+ + 1,2-dioctadecanoyl-sn-glycerol 3-phosphate + Phosphatidylglycerol (dioctadecanoyl, n-C18:0) in the periplasm. Cardiolipin hydrolase (periplasm, n-C18:0), no gene assigned. MetaNetX MNXR96779.
- H2O + 1,2-dioctadecanoyl-sn-glycerol 3-phosphate → 1,2-Diacyl-sn-glycerol (dioctadecanoyl, n-C18:0) + Phosphate in the periplasm. Phosphatidate phosphatase (periplasmic, n-C18:0), no gene assigned. MetaNetX MNXR102354.
- H2O + Phosphatidylglycerol (dioctadecanoyl, n-C18:0) → 2-Acyl-sn-glycero-3-phosphoglycerol (n-C18:0) + H+ + Octadecanoate (n-C18:0) in the periplasm. Phospholipase A1 (phosphatidylglycerol, n-C18:0) (periplasm), no gene assigned. MetaNetX MNXR102986.
- 2 Phosphatidylglycerol (dioctadec-11-enoyl, n-C18:1) ⇌ Cardiolipin (tetraoctadec-11-enoyl, n-C18:1) + Glycerol in the periplasm. Cardiolipin synthase (periplasmic, n-C18:1), encoded by k141_43_296. MetaNetX MNXR96788.
- Cardiolipin (tetraoctadec-11-enoyl, n-C18:1) + H2O → H+ + 1,2-dioctadec-11-enoyl-sn-glycerol 3-phosphate + Phosphatidylglycerol (dioctadec-11-enoyl, n-C18:1) in the periplasm. Cardiolipin hydrolase (periplasm, n-C18:1), no gene assigned. MetaNetX MNXR96780.
- H2O + 1,2-dioctadec-11-enoyl-sn-glycerol 3-phosphate → 1,2-Diacyl-sn-glycerol (dioctadec-11-enoyl, n-C18:1) + Phosphate in the periplasm. Phosphatidate phosphatase (periplasmic, n-C18:1), no gene assigned. MetaNetX MNXR102356.
- H2O + Phosphatidylglycerol (dioctadec-11-enoyl, n-C18:1) → 2-Acyl-sn-glycero-3-phosphoglycerol (n-C18:1) + H+ + Octadecenoate (n-C18:1) in the periplasm. Phospholipase A1 (phosphatidylglycerol, n-C18:1) (periplasm), no gene assigned. MetaNetX MNXR102987.
- H2O + Phosphatidylglycerophosphate (ditetradecanoyl, n-C14:0) → Phosphatidylglycerol (ditetradecanoyl, n-C14:0) + Phosphate in the periplasm. Phosphatidylglycerol phosphate phosphatase (periplasm, n-C14:0), no gene assigned. MetaNetX MNXR102561.
- H2O + Phosphatidylglycerophosphate (ditetradec-7-enoyl, n-C14:1) → Phosphatidylglycerol (ditetradec-7-enoyl, n-C14:1) + Phosphate in the periplasm. Phosphatidylglycerol phosphate phosphatase (periplasm, n-C14:1), no gene assigned. MetaNetX MNXR102562.
- H2O + Phosphatidylglycerophosphate (dihexadecanoyl, n-C16:0) → Phosphatidylglycerol (dihexadecanoyl, n-C16:0) + Phosphate in the periplasm. Phosphatidylglycerol phosphate phosphatase (periplasm, n-C16:0) (EC 3.1.3.27), no gene assigned. MetaNetX MNXR102563.
- H2O + Phosphatidylglycerophosphate (dihexadec-9-enoyl, n-C16:1) → Phosphatidylglycerol (dihexadec-9-enoyl, n-C16:1) + Phosphate in the periplasm. Phosphatidylglycerol phosphate phosphatase (periplasm, n-C16:1) (EC 3.1.3.27), no gene assigned. MetaNetX MNXR102565.
- H2O + Phosphatidylglycerophosphate (dioctadecanoyl, n-C18:0) → Phosphatidylglycerol (dioctadecanoyl, n-C18:0) + Phosphate in the periplasm. Phosphatidylglycerol phosphate phosphatase (periplasm, n-C18:0) (EC 3.1.3.27), no gene assigned. MetaNetX MNXR102566.
- H2O + Phosphatidylglycerophosphate (dioctadec-11-enoyl, n-C18:1) → Phosphatidylglycerol (dioctadec-11-enoyl, n-C18:1) + Phosphate in the periplasm. Phosphatidylglycerol phosphate phosphatase (periplasm, n-C18:1) (EC 3.1.3.27), no gene assigned. MetaNetX MNXR102567.
- H2O + Phosphatidylethanolamine (didodecanoyl, n-C12:0) → 2-Acyl-sn-glycero-3-phosphoethanolamine (n-C12:0) + Dodecanoate (n-C12:0) + H+ in the periplasm. Phospholipase A1 (phosphatidylethanolamine, n-C12:0) (periplasm), no gene assigned. MetaNetX MNXR102974.
- H2O + Phosphatidylethanolamine (ditetradecanoyl, n-C14:0) → 2-Acyl-sn-glycero-3-phosphoethanolamine (n-C14:0) + H+ + Tetradecanoate (n-C14:0) in the periplasm. Phospholipase A1 (phosphatidylethanolamine, n-C14:0) (periplasm), no gene assigned. MetaNetX MNXR102975.
- H2O + Phosphatidylethanolamine (ditetradec-7-enoyl, n-C14:1) → 2-Acyl-sn-glycero-3-phosphoethanolamine (n-C14:1) + H+ + Tetradecenoate (n-C14:1) in the periplasm. Phospholipase A1 (phosphatidylethanolamine, n-C14:1) (periplasm), no gene assigned. MetaNetX MNXR102976.
- H2O + Phosphatidylethanolamine (dihexadecanoyl, n-C16:0) → 2-Acyl-sn-glycero-3-phosphoethanolamine (n-C16:0) + H+ + Hexadecanoate (n-C16:0) in the periplasm. Phospholipase A1 (phosphatidylethanolamine, n-C16:0) (periplasm) (EC 3.1.1.32), no gene assigned. MetaNetX MNXR102977.
- H2O + Phosphatidylethanolamine (dihexadec-9enoyl, n-C16:1) → 2-Acyl-sn-glycero-3-phosphoethanolamine (n-C16:1) + H+ + Hexadecenoate (n-C16:1) in the periplasm. Phospholipase A1 (phosphatidylethanolamine, n-C16:1) (periplasm), no gene assigned. MetaNetX MNXR102978.
- H2O + Phosphatidylethanolamine (dioctadecanoyl, n-C18:0) → 2-Acyl-sn-glycero-3-phosphoethanolamine (n-C18:0) + H+ + Octadecanoate (n-C18:0) in the periplasm. Phospholipase A1 (phosphatidylethanolamine, n-C18:0) (periplasm) (EC 3.1.1.32), no gene assigned. MetaNetX MNXR102979.
- H2O + Phosphatidylethanolamine (dioctadec-11-enoyl, n-C18:1) → 2-Acyl-sn-glycero-3-phosphoethanolamine (n-C18:1) + H+ + Octadecenoate (n-C18:1) in the periplasm. Phospholipase A1 (phosphatidylethanolamine, n-C18:1) (periplasm), no gene assigned. MetaNetX MNXR102980.
- H2O + Phosphatidylethanolamine (didodecanoyl, n-C12:0) → 1-Acyl-sn-glycero-3-phosphoethanolamine (n-C12:0) + Dodecanoate (n-C12:0) + H+ in the periplasm. Phospholipase A2 (phosphatidylethanolamine, n-C12:0) (periplasm), no gene assigned. MetaNetX MNXR102996.
- 1-Acyl-sn-glycero-3-phosphoethanolamine (n-C12:0) + H2O → Dodecanoate (n-C12:0) + Sn-Glycero-3-phosphoethanolamine + H+ in the periplasm. Lysophospholipase L1 (2-acylglycerophosphoethanolamine, n-C12:0) (periplasm), no gene assigned. MetaNetX MNXR101148.

Subsystem: Glycerophospholipid metabolism